CMP-3-deoxy-D-manno-octulosonate biosynthesis in Citrobacter portucalensis
Subsystem of Citrobacter_portucalensis_Metacyc (JunGeng/Microbiota-D3), a genome-scale metabolic model of Citrobacter portucalensis. It holds 4 reactions and 6 genes.

reaction | equation | compartment | EC | gene rule | PMID
3-deoxy-D-manno-octulosonate 8-phosphate synthase;3-deoxy-8-phosphooctulonate synthase | D-arabinofuranose 5-phosphate + phosphoenolpyruvate + H2O -> 3-deoxy-D-manno-octulosonate 8-phosphate + phosphate | system | 2.5.1.55 | kdsA | -
3-deoxy-D-manno-octulosonate 8-phosphate phosphatase | 3-deoxy-D-manno-octulosonate 8-phosphate + H2O -> 3-deoxy-alpha-D-manno-2-octulosonate + phosphate | system | 3.1.3.45 | WP_032945113.1 | -
3-deoxy-manno-octulosonate cytidylyltransferase;CMP-3-deoxy-D-manno-2-octulosonate synthetase | CTP + 3-deoxy-alpha-D-manno-2-octulosonate -> CMP-3-deoxy-beta-D-manno-octulosonate + diphosphate | system | 2.7.7.38 | kdsB | -
arabinose-5-phosphate isomerase;D-arabinose 5-phosphate isomerase | aldehydo-D-arabinose 5-phosphate <-> D-ribulose 5-phosphate | system | 5.3.1.13 | kdsD or gutQ or WP_032944227.1 | -